# Metabolic pathways - Streptomyces griseorubiginosus (part 5 of 10)
KEGG pathway sge01100
Organism: Streptomyces griseorubiginosus (Prokaryotes > Bacteria > Actinomycetota > Streptomyces)
Derived from the reference map by orthology, which does not show that the pathway is active here.

## Xylene degradation, xylene => methylbenzoate (module M00537, partly present)
Step 5: 2-Methylbenzyl alcohol <=> 2-Methylbenzaldehyde. 2-Methylbenzyl alcohol + NAD+ <=> 2-Methylbenzaldehyde + NADH + H+ (R05348, EC 1.1.1.90). Catalysed by aryl-alcohol dehydrogenase: xylB_1.
Step 6: 2-Methylbenzaldehyde <=> o-Toluate. 2-Methylbenzaldehyde + NADP+ + H2O <=> o-Toluate + NADPH + H+ (R05663, EC 1.2.1.28). Catalysed by benzaldehyde dehydrogenase (NAD): xylC_1, xylC_2, xylC_3, xylC_4, xylC_5.
Step 7: New starting compound: m-Xylene <=> 3-Methylbenzyl alcohol. Reaction R05443. No gene is listed for this step.
Step 8: 3-Methylbenzyl alcohol <=> 3-Methylbenzaldehyde. 3-Methylbenzyl alcohol + NAD+ <=> 3-Methylbenzaldehyde + NADH + H+ (R05347, EC 1.1.1.90). Catalysed by aryl-alcohol dehydrogenase: xylB_1.
Step 9: 3-Methylbenzaldehyde <=> m-Methylbenzoate. 3-Methylbenzaldehyde + NADP+ + H2O <=> m-Methylbenzoate + NADPH + H+ (R05664, EC 1.2.1.28). Catalysed by benzaldehyde dehydrogenase (NAD): xylC_1, xylC_2, xylC_3, xylC_4, xylC_5.

## Thiamine biosynthesis, prokaryotes, AIR (+ DXP/glycine) => TMP/TPP (module M00895, partly present)
Step 1: Sulfur-carrier protein <=> Adenylyl-[sulfur-carrier protein]. Reaction R07459. No gene is listed for this step.
Step 2: Adenylyl-[sulfur-carrier protein] <=> Thiocarboxy-[sulfur-carrier protein]. Reaction R07461. No gene is listed for this step.
Step 3: New starting compound: Glycine <=> Iminoglycine. Glycine + Oxygen <=> Iminoglycine + Hydrogen peroxide (R07463, EC 1.4.3.19). Catalysed by glycine oxidase: hcnC_2 (DWG14_06222).
Step 4: 1-Deoxy-D-xylulose 5-phosphate + Iminoglycine + Thiocarboxy-[sulfur-carrier protein] <=> 2-[(2R,5Z)-2-Carboxy-4-methylthiazol-5(2H)-ylidene]ethyl phosphate. 1-Deoxy-D-xylulose 5-phosphate + Iminoglycine + Thiocarboxy-[sulfur-carrier protein] <=> 2-[(2R,5Z)-2-Carboxy-4-methylthiazol-5(2H)-ylidene]ethyl phosphate + Sulfur-carrier protein + 2 H2O (R10247, EC 2.8.1.10). Catalysed by thiazole synthase: thiG (DWG14_06220).
Step 5: 2-[(2R,5Z)-2-Carboxy-4-methylthiazol-5(2H)-ylidene]ethyl phosphate <=> 2-(2-Carboxy-4-methylthiazol-5-yl)ethyl phosphate. Reaction R09977. No gene is listed for this step.
Step 6: New starting compound: Aminoimidazole ribotide <=> 4-Amino-2-methyl-5-(phosphooxymethyl)pyrimidine. Aminoimidazole ribotide + S-Adenosyl-L-methionine <=> 4-Amino-2-methyl-5-(phosphooxymethyl)pyrimidine + 5'-Deoxyadenosine + L-Methionine + Formate + CO (R03472, EC 4.1.99.17). Catalysed by phosphomethylpyrimidine synthase: thiC (DWG14_04303).
Step 7: 4-Amino-2-methyl-5-(phosphooxymethyl)pyrimidine <=> 4-Amino-5-hydroxymethyl-2-methylpyrimidine diphosphate. ATP + 4-Amino-2-methyl-5-(phosphooxymethyl)pyrimidine <=> ADP + 4-Amino-5-hydroxymethyl-2-methylpyrimidine diphosphate (R04509, EC 2.7.4.7). Catalysed by hydroxymethylpyrimidine/phosphomethylpyrimidine kinase: thiD (DWG14_02493).
Step 8: 4-Amino-5-hydroxymethyl-2-methylpyrimidine diphosphate + 2-(2-Carboxy-4-methylthiazol-5-yl)ethyl phosphate <=> Thiamin monophosphate. 4-Amino-5-hydroxymethyl-2-methylpyrimidine diphosphate + 2-(2-Carboxy-4-methylthiazol-5-yl)ethyl phosphate <=> Thiamin monophosphate + Diphosphate + CO2 (R10712, EC 2.5.1.3). Catalysed by thiamine-phosphate pyrophosphorylase: thiE (DWG14_06226).
Step 9: Thiamin monophosphate <=> Thiamin diphosphate. ATP + Thiamin monophosphate <=> ADP + Thiamin diphosphate (R00617, EC 2.7.4.16). Catalysed by thiamine-monophosphate kinase: thiL (DWG14_02494).

## Trans-cinnamate degradation, trans-cinnamate => acetyl-CoA (module M00545, partly present)
Step 1: trans-Cinnamate <=> cis-3-(3-Carboxyethenyl)-3,5-cyclohexadiene-1,2-diol. trans-Cinnamate + Oxygen + NADH + H+ <=> cis-3-(3-Carboxyethenyl)-3,5-cyclohexadiene-1,2-diol + NAD+ (R06783, EC 1.14.12.19). Catalysed by 3-phenylpropionate/trans-cinnamate dioxygenase ferredoxin reductase component: thcD_1 (DWG14_00347), thcD_2 (DWG14_00652), bedA_1 (DWG14_00852), camA (DWG14_05723), thcD_3 (DWG14_06224); 3-phenylpropionate/trans-cinnamate dioxygenase ferredoxin component: hcaC_1 (DWG14_06459), hcaC_2 (DWG14_07313).
Step 2: cis-3-(3-Carboxyethenyl)-3,5-cyclohexadiene-1,2-diol <=> trans-2,3-Dihydroxycinnamate. Reaction R06785. No gene is listed for this step.
Step 3: From the substrate of step 1: trans-Cinnamate <=> trans-3-Hydroxycinnamate. Reaction R06781. No gene is listed for this step.
Step 4: trans-3-Hydroxycinnamate <=> trans-2,3-Dihydroxycinnamate. trans-3-Hydroxycinnamate + Oxygen + NADH + H+ <=> trans-2,3-Dihydroxycinnamate + H2O + NAD+ (R06787, EC 1.14.13.127). Catalysed by 3-(3-hydroxy-phenyl)propionate hydroxylase: mhpA_1 (DWG14_00218), mhpA_2 (DWG14_00480).
Step 5: trans-2,3-Dihydroxycinnamate <=> 2-Hydroxy-6-ketononatrienedioate. Reaction R06788. No gene is listed for this step.
Step 6: 2-Hydroxy-6-ketononatrienedioate <=> 2-Hydroxy-2,4-pentadienoate. Reaction R06789. No gene is listed for this step.
Step 7: 2-Hydroxy-2,4-pentadienoate <=> 4-Hydroxy-2-oxopentanoate. Reaction R02601 (mhpD), as in step 5 of module M00569.
Step 8: 4-Hydroxy-2-oxopentanoate <=> Acetaldehyde. Reaction R00750 (mhpE), as in step 6 of module M00569.
Step 9: Acetaldehyde <=> Acetyl-CoA. Reaction R00228 (dmpF), as in step 7 of module M00569.

## Trehalose biosynthesis, D-glucose-1P => trehalose (module M00565, partly present)
Step 1: D-Glucose 1-phosphate <=> ADP-glucose. ATP + D-Glucose 1-phosphate <=> Diphosphate + ADP-glucose (R00948, EC 2.7.7.27). Catalysed by glucose-1-phosphate adenylyltransferase: glgC_1 (DWG14_01204).
Step 2: ADP-glucose <=> Amylose. Reaction R02421. No gene is listed for this step.
Step 3: Amylose <=> Starch (R02110, EC 2.4.1.18). Catalysed by 1,4-alpha-glucan branching enzyme: glgB_1 (DWG14_02705), glgB_2 (DWG14_07956).
Step 4: Starch <=> Maltodextrin. Starch + n H2O <=> (n+1) Maltodextrin (R11261, EC 3.2.1.68). Catalysed by isoamylase: glgX_1 (DWG14_01998), glgX_2 (DWG14_02688), glgX_3 (DWG14_07962).
Step 5: Maltodextrin <=> 1-alpha-D-[(1->4)-alpha-D-Glucosyl](n-1)-alpha-D-glucopyranoside (R01824, EC 5.4.99.15). Catalysed by (1->4)-alpha-D-glucan 1-alpha-D-glucosylmutase: treY (DWG14_01999).
Step 6: 1-alpha-D-[(1->4)-alpha-D-Glucosyl](n-1)-alpha-D-glucopyranoside <=> alpha,alpha-Trehalose. 1-alpha-D-[(1->4)-alpha-D-Glucosyl](n-1)-alpha-D-glucopyranoside + H2O <=> alpha,alpha-Trehalose + Maltodextrin (R11256, EC 3.2.1.141). Catalysed by maltooligosyltrehalose trehalohydrolase: treZ (DWG14_02004).

## Betaine degradation, bacteria, betaine => pyruvate (module M00975, partly present)
Step 1: Betaine <=> N,N-Dimethylglycine. Reaction R13016. No gene is listed for this step.
Step 2: N,N-Dimethylglycine <=> Sarcosine. N,N-Dimethylglycine + Tetrahydrofolate + Oxygen <=> Sarcosine + 5,10-Methylenetetrahydrofolate + Hydrogen peroxide (R01564, EC 1.5.3.10). Catalysed by dimethylglycine oxidase: dmg (DWG14_07333).
Step 3: Sarcosine <=> Glycine. Sarcosine + H2O + Oxygen <=> Glycine + Formaldehyde + Hydrogen peroxide (R00610, EC 1.5.3.1). Catalysed by sarcosine oxidase: soxA_2 (DWG14_00513); sarcosine oxidase, subunit alpha: soxA_3 (DWG14_07335); sarcosine oxidase, subunit beta: soxB (DWG14_07334); sarcosine oxidase, subunit gamma: soxG (DWG14_07336). Alternatively: Sarcosine + Tetrahydrofolate + Oxygen <=> Glycine + 5,10-Methylenetetrahydrofolate + Hydrogen peroxide (R12967, EC 1.5.3.24). Catalysed by sarcosine oxidase, subunit alpha: soxA_3; sarcosine oxidase, subunit beta: soxB; sarcosine oxidase, subunit gamma: soxG.
Step 4: Glycine <=> L-Serine. 5,10-Methylenetetrahydrofolate + Glycine + H2O <=> Tetrahydrofolate + L-Serine (R00945, EC 2.1.2.1). Catalysed by glycine hydroxymethyltransferase: glyA2_1 (DWG14_01372), glyA2_2 (DWG14_02607), glyA_1 (DWG14_02778), glyA_2 (DWG14_03289).
Step 5: L-Serine <=> Pyruvate. L-Serine <=> Pyruvate + Ammonia (R00220, EC 4.3.1.17, 4.3.1.19). Catalysed by L-serine dehydratase: sdaA (DWG14_02608); threonine dehydratase: tdcB_2 (DWG14_03141), psdht (DWG14_07906).

## Pyrimidine degradation, uracil => beta-alanine, thymine => 3-aminoisobutanoate (module M00046, partly present)
Step 1: Uracil <=> 5,6-Dihydrouracil. Reaction R00978 or R00977. No gene is listed for this step.
Step 2: 5,6-Dihydrouracil <=> 3-Ureidopropionate. 5,6-Dihydrouracil + H2O <=> 3-Ureidopropionate (R02269, EC 3.5.2.2). Catalysed by dihydropyrimidinase: DWG14_01772.
Step 3: 3-Ureidopropionate <=> beta-Alanine. 3-Ureidopropionate + H2O <=> beta-Alanine + CO2 + Ammonia (R00905, EC 3.5.1.6). Catalysed by beta-ureidopropionase: DWG14_01773, DWG14_01776; beta-ureidopropionase / N-carbamoyl-L-amino-acid hydrolase: amaB (DWG14_05007).
Step 4: New starting compound: Thymine <=> (R)-5,6-Dihydrothymine. Reaction R01415 or R11026. No gene is listed for this step.
Step 5: (R)-5,6-Dihydrothymine <=> (R)-3-Ureidoisobutyrate. (R)-5,6-Dihydrothymine + H2O <=> (R)-3-Ureidoisobutyrate (R03055, EC 3.5.2.2). Catalysed by dihydropyrimidinase: DWG14_01772.
Step 6: (R)-3-Ureidoisobutyrate <=> (R)-3-Amino-2-methylpropanoate. (R)-3-Ureidoisobutyrate + H2O <=> (R)-3-Amino-2-methylpropanoate + CO2 + Ammonia (R04666, EC 3.5.1.6). Catalysed by beta-ureidopropionase: DWG14_01773, DWG14_01776; beta-ureidopropionase / N-carbamoyl-L-amino-acid hydrolase: amaB.

## Tyrosine degradation, tyrosine => homogentisate (module M00044, partly present)
Step 1: L-Tyrosine <=> 3-(4-Hydroxyphenyl)pyruvate. L-Tyrosine + 2-Oxoglutarate <=> 3-(4-Hydroxyphenyl)pyruvate + L-Glutamate (R00734, EC 2.6.1.1, 2.6.1.9). Catalysed by aspartate aminotransferase: DWG14_03482; histidinol-phosphate aminotransferase: pat, hisC, DWG14_06547.
Step 2: 3-(4-Hydroxyphenyl)pyruvate <=> Homogentisate. 3-(4-Hydroxyphenyl)pyruvate + Oxygen <=> Homogentisate + CO2 (R02521, EC 1.13.11.27). Catalysed by 4-hydroxyphenylpyruvate dioxygenase: hpd (DWG14_05184).
Step 3: Homogentisate <=> 4-Maleylacetoacetate. Homogentisate + Oxygen <=> 4-Maleylacetoacetate (R02519, EC 1.13.11.5). Catalysed by homogentisate 1,2-dioxygenase: hmgA (DWG14_06739).
Step 4: 4-Maleylacetoacetate <=> 4-Fumarylacetoacetate. Reaction R03181. No gene is listed for this step.
Step 5: 4-Fumarylacetoacetate <=> Acetoacetate + Fumarate. Acetoacetate + Fumarate <=> 4-Fumarylacetoacetate + H2O (R01364, EC 3.7.1.2). Catalysed by fumarylacetoacetase: DWG14_03542.

## Fatty acid biosynthesis, initiation (module M00082, partly present)
Step 1: Acetyl-CoA <=> Malonyl-CoA. ATP + Acetyl-CoA + HCO3- <=> ADP + Orthophosphate + Malonyl-CoA (R00742, EC 6.4.1.2). Catalysed by acetyl-CoA/propionyl-CoA/long-chain acyl-CoA carboxylase, biotin carboxylase, biotin carboxyl carrier protein: accC.
Step 2: Malonyl-CoA <=> Malonyl-[acyl-carrier protein]. Malonyl-CoA + Acyl-carrier protein <=> CoA + Malonyl-[acyl-carrier protein] (R01626, EC 2.3.1.39). Catalysed by [acyl-carrier-protein] S-malonyltransferase: DWG14_02052, fabD (DWG14_05897).
Step 3: From the substrate of step 1: Acetyl-CoA <=> Acetyl-[acyl-carrier protein]. Reaction R01624. No gene is listed for this step.
Step 4: Acetyl-[acyl-carrier protein] + Malonyl-[acyl-carrier protein] <=> Acetoacetyl-[acp]. Acetyl-[acyl-carrier protein] + Malonyl-[acyl-carrier protein] <=> Acetoacetyl-[acp] + CO2 + Acyl-carrier protein (R04355, EC 2.3.1.179). Catalysed by 3-oxoacyl-[acyl-carrier-protein] synthase II: fabF_1 (DWG14_01955), fabF_2 (DWG14_05894).
- Alternative to steps 3-4: Acetyl-CoA + Malonyl-[acyl-carrier protein] <=> Acetoacetyl-[acp]. Acetyl-CoA + Malonyl-[acyl-carrier protein] <=> Acetoacetyl-[acp] + CoA + CO2 (R10707, EC 2.3.1.180). Catalysed by 3-oxoacyl-[acyl-carrier-protein] synthase III: fabH_1 (DWG14_01639), fabH_2 (DWG14_02619), fabH_3 (DWG14_05896).

## Semi-phosphorylative Entner-Doudoroff pathway, gluconate => glycerate-3P (module M00308, partly present)
Step 1: D-Gluconic acid <=> 2-Dehydro-3-deoxy-D-gluconate. Reaction R01538. No gene is listed for this step.
Step 2: 2-Dehydro-3-deoxy-D-gluconate <=> 2-Dehydro-3-deoxy-6-phospho-D-gluconate. ATP + 2-Dehydro-3-deoxy-D-gluconate <=> ADP + 2-Dehydro-3-deoxy-6-phospho-D-gluconate (R01541, EC 2.7.1.45). Catalysed by 2-dehydro-3-deoxygluconokinase: kdgK_1 (DWG14_03117), kdgK_2 (DWG14_07241), kdgK_3 (DWG14_08165).
Step 3: 2-Dehydro-3-deoxy-6-phospho-D-gluconate <=> D-Glyceraldehyde 3-phosphate + Pyruvate (R05605, EC 4.1.2.14). Catalysed by 2-dehydro-3-deoxyphosphogluconate aldolase / (4S)-4-hydroxy-2-oxoglutarate aldolase: eda_1 (DWG14_06000), eda_2 (DWG14_07242), eda_3 (DWG14_08166).
Step 4: D-Glyceraldehyde 3-phosphate <=> 3-Phospho-D-glyceroyl phosphate. Reaction R01061 (gap2_1, gap2_2, gap2_3, gap2_4), as in step 6 of module M00001.
Step 5: 3-Phospho-D-glyceroyl phosphate <=> 3-Phospho-D-glycerate. Reaction R01512 (pgk), as in step 7 of module M00001.

## Ketone body biosynthesis, acetyl-CoA => acetoacetate/3-hydroxybutyrate/acetone (module M00088, partly present)
Step 1: Acetyl-CoA <=> Acetoacetyl-CoA. Reaction R00238 (DWG14_00469, fadA_1, DWG14_02747, fadI_1, thlA, fadA5_1, DWG14_07811, fadA5_2, paaJ_2, fadA_2), as in step 28 of module M00087.
Step 2: Acetoacetyl-CoA + Acetyl-CoA <=> (S)-3-Hydroxy-3-methylglutaryl-CoA. Reaction R01978. No gene is listed for this step.
Step 3: (S)-3-Hydroxy-3-methylglutaryl-CoA <=> Acetoacetate + Acetyl-CoA. Reaction R01360 (yngG), as in step 8 of module M00036.
Step 4: Acetoacetate <=> (R)-3-Hydroxybutanoate. (R)-3-Hydroxybutanoate + NAD+ <=> Acetoacetate + NADH + H+ (R01361, EC 1.1.1.30). Catalysed by 3-hydroxybutyrate dehydrogenase: bdhA_2 (DWG14_07676).
Step 5: From the product of step 3: Acetoacetate <=> Acetone. Acetoacetate <=> Acetone + CO2 (R01366, EC 4.1.1.4). Catalysed by acetoacetate decarboxylase: adc_2 (DWG14_01131).

## Molybdenum cofactor biosynthesis, GTP => molybdenum cofactor (module M00880, partly present)
Step 1: GTP <=> (8S)-3',8-Cyclo-7,8-dihydroguanosine 5'-triphosphate. GTP + S-Adenosyl-L-methionine + Reduced acceptor <=> (8S)-3',8-Cyclo-7,8-dihydroguanosine 5'-triphosphate + 5'-Deoxyadenosine + L-Methionine + Acceptor (R09394, EC 4.1.99.22). Catalysed by GTP 3',8-cyclase: moaA2 (DWG14_06592).
Step 2: (8S)-3',8-Cyclo-7,8-dihydroguanosine 5'-triphosphate <=> Precursor Z. (8S)-3',8-Cyclo-7,8-dihydroguanosine 5'-triphosphate + H2O <=> Precursor Z + Diphosphate (R11372, EC 4.6.1.17). Catalysed by cyclic pyranopterin monophosphate synthase: moaC2 (DWG14_04876).
Step 3: Precursor Z <=> Molybdopterin. Precursor Z + 2 Thiocarboxy-[sulfur-carrier protein] <=> Molybdopterin + 2 Sulfur-carrier protein (R09395, EC 2.8.1.12). Catalysed by molybdopterin synthase catalytic subunit: moaE1 (DWG14_02945).
Step 4: Molybdopterin <=> Adenylated molybdopterin. Reaction R09726. No gene is listed for this step.
Step 5: Adenylated molybdopterin <=> Molybdoenzyme molybdenum cofactor. Adenylated molybdopterin + Molybdate <=> Molybdoenzyme molybdenum cofactor + AMP + H2O (R09735, EC 2.10.1.1). Catalysed by molybdopterin molybdotransferase: moeA (DWG14_04199), moaE2 (DWG14_04875).

## Ergothioneine biosynthesis, bacteria, histidine => ergothioneine (module M01062, partly present)
Step 1: L-Glutamate + L-Cysteine <=> gamma-L-Glutamyl-L-cysteine. ATP + L-Glutamate + L-Cysteine <=> ADP + Orthophosphate + gamma-L-Glutamyl-L-cysteine (R00894, EC 6.3.2.2). Catalysed by glutamate---cysteine ligase: egtA (DWG14_01144); glutamate---cysteine ligase / carboxylate-amine ligase: ybdK (DWG14_07955), DWG14_08090.
Step 2: New starting compound: L-Histidine <=> Hercynine. L-Histidine + 3 S-Adenosyl-L-methionine + H+ <=> Hercynine + 3 S-Adenosyl-L-homocysteine (R01169, EC 2.1.1.44). Catalysed by L-histidine Nalpha-methyltransferase: egtD (DWG14_01147).
Step 3: gamma-L-Glutamyl-L-cysteine + Hercynine <=> gamma-L-Glutamyl-S-(hercyn-2-yl)-L-cysteine S-oxide. Hercynine + gamma-L-Glutamyl-L-cysteine + Oxygen <=> gamma-L-Glutamyl-S-(hercyn-2-yl)-L-cysteine S-oxide + H2O (R11013, EC 1.14.99.50). Catalysed by gamma-glutamyl hercynylcysteine S-oxide synthase: egtB (DWG14_01145).
Step 4: gamma-L-Glutamyl-S-(hercyn-2-yl)-L-cysteine S-oxide <=> S-(Hercyn-2-yl)-L-cysteine S-oxide. gamma-L-Glutamyl-S-(hercyn-2-yl)-L-cysteine S-oxide + H2O <=> S-(Hercyn-2-yl)-L-cysteine S-oxide + L-Glutamate (R11021, EC 3.5.1.118). Catalysed by gamma-glutamyl hercynylcysteine S-oxide hydrolase: egtC_1 (DWG14_01146).
Step 5: S-(Hercyn-2-yl)-L-cysteine S-oxide <=> Ergothioneine. Reaction R11023. No gene is listed for this step.

## Phenylalanine biosynthesis, chorismate => phenylpyruvate => phenylalanine (module M00024, partly present)
Step 1: Chorismate <=> Prephenate (R01715, EC 5.4.99.5). Catalysed by chorismate mutase: tyrA_1 (DWG14_06334); chorismate mutase: DWG14_01093, DWG14_02382, DWG14_03351; chorismate mutase: aroH_2 (DWG14_06661).
Step 2: Prephenate <=> Phenylpyruvate. Prephenate <=> Phenylpyruvate + H2O + CO2 (R01373, EC 4.2.1.51). Catalysed by prephenate dehydratase: pheA_1 (DWG14_04329), pheA_2 (DWG14_07293).
Step 3: Phenylpyruvate <=> L-Phenylalanine. L-Phenylalanine + 2-Oxoglutarate <=> Phenylpyruvate + L-Glutamate (R00694, EC 2.6.1.1, 2.6.1.9). Catalysed by aspartate aminotransferase: DWG14_03482; histidinol-phosphate aminotransferase: pat, hisC, DWG14_06547.

## C1-unit interconversion, prokaryotes (module M00140, partly present)
Step 1: Tetrahydrofolate <=> 5,10-Methylenetetrahydrofolate. Reaction R00945 (glyA2_1, glyA2_2, glyA_1, glyA_2), as in step 4 of module M00975.
Step 2: 5,10-Methylenetetrahydrofolate <=> 5,10-Methenyltetrahydrofolate. 5,10-Methylenetetrahydrofolate + NADP+ <=> 5,10-Methenyltetrahydrofolate + NADPH (R01220, EC 1.5.1.5). Catalysed by methylenetetrahydrofolate dehydrogenase (NADP+) / methenyltetrahydrofolate cyclohydrolase: folD_1 (DWG14_00334), folD_2 (DWG14_00898), folD_3 (DWG14_03316).
Step 3: 5,10-Methenyltetrahydrofolate <=> 10-Formyltetrahydrofolate. 5,10-Methenyltetrahydrofolate + H2O <=> 10-Formyltetrahydrofolate + H+ (R01655, EC 3.5.4.9). Catalysed by methylenetetrahydrofolate dehydrogenase (NADP+) / methenyltetrahydrofolate cyclohydrolase: folD_1, folD_2, folD_3.
Step 4: 10-Formyltetrahydrofolate <=> Tetrahydrofolate. Reaction R00943. No gene is listed for this step.

## Histidine degradation, histidine => N-formiminoglutamate => glutamate (module M00045, partly present)
Step 1: L-Histidine <=> Urocanate. L-Histidine <=> Urocanate + Ammonia (R01168, EC 4.3.1.3). Catalysed by histidine ammonia-lyase: hutH_1 (DWG14_03169), hutH_2 (DWG14_04998).
Step 2: Urocanate <=> 4-Imidazolone-5-propanoate. 4-Imidazolone-5-propanoate <=> Urocanate + H2O (R02914, EC 4.2.1.49). Catalysed by urocanate hydratase: hutU (DWG14_05006).
Step 3: 4-Imidazolone-5-propanoate <=> N-Formimino-L-glutamate. 4-Imidazolone-5-propanoate + H2O <=> N-Formimino-L-glutamate (R02288, EC 3.5.2.7). Catalysed by imidazolonepropionase: hutI_1 (DWG14_05009).
Step 4: N-Formimino-L-glutamate <=> N-Formyl-L-glutamate. Reaction R02286. No gene is listed for this step.
Step 5: N-Formyl-L-glutamate <=> L-Glutamate. Reaction R00525. No gene is listed for this step.

## Isoleucine biosynthesis, pyruvate => 2-oxobutanoate (module M00535, partly present)
Step 1: Pyruvate <=> (R)-2-Methylmalate. Reaction R07399. No gene is listed for this step.
Step 2: (R)-2-Methylmalate <=> 2-Methylmaleate. (R)-2-Methylmalate <=> 2-Methylmaleate + H2O (R03896, EC 4.2.1.35). Catalysed by 3-isopropylmalate/(R)-2-methylmalate dehydratase large subunit: leuC; 3-isopropylmalate/(R)-2-methylmalate dehydratase small subunit: leuD.
Step 3: 2-Methylmaleate <=> D-erythro-3-Methylmalate. 2-Methylmaleate + H2O <=> D-erythro-3-Methylmalate (R03898, EC 4.2.1.35). Catalysed by 3-isopropylmalate/(R)-2-methylmalate dehydratase large subunit: leuC; 3-isopropylmalate/(R)-2-methylmalate dehydratase small subunit: leuD.
Step 4: D-erythro-3-Methylmalate <=> 2-Oxobutanoate. 2-Oxobutanoate + CO2 + NADH + H+ <=> D-erythro-3-Methylmalate + NAD+ (R00994, EC 1.1.1.85). Catalysed by 3-isopropylmalate dehydrogenase: leuB.

## Guanine ribonucleotide degradation, GMP => Urate (module M00959, partly present)
Step 1: GMP <=> Guanosine. GMP + H2O <=> Guanosine + Orthophosphate (R01227, EC 3.1.3.5). Catalysed by 5'-nucleotidase: yhcR; 5'-nucleotidase: nagD; 5'-nucleotidase / UDP-sugar diphosphatase: DWG14_03632.
Step 2: Guanosine <=> Guanine. Guanosine + Orthophosphate <=> Guanine + alpha-D-Ribose 1-phosphate (R02147, EC 2.4.2.1). Catalysed by purine-nucleoside phosphorylase: punA; purine-nucleoside/S-methyl-5'-thioadenosine phosphorylase / adenosine deaminase: DWG14_06252.
Step 3: Guanine <=> Xanthine. Reaction R01676. No gene is listed for this step.
Step 4: Xanthine <=> Urate. Reaction R02103 (yagR, yagS, yagT), as in step 1 of module M00546.

## Thiamine salvage pathway, HMP/HET => TMP (module M00899, partly present)
Step 1: 5-(2-Hydroxyethyl)-4-methylthiazole <=> 4-Methyl-5-(2-phosphooxyethyl)thiazole. Reaction R04448. No gene is listed for this step.
Step 2: New starting compound: 4-Amino-5-hydroxymethyl-2-methylpyrimidine <=> 4-Amino-2-methyl-5-(phosphooxymethyl)pyrimidine. ATP + 4-Amino-5-hydroxymethyl-2-methylpyrimidine <=> ADP + 4-Amino-2-methyl-5-(phosphooxymethyl)pyrimidine (R03471, EC 2.7.1.49). Catalysed by hydroxymethylpyrimidine/phosphomethylpyrimidine kinase: thiD.
Step 3: 4-Amino-2-methyl-5-(phosphooxymethyl)pyrimidine <=> 4-Amino-5-hydroxymethyl-2-methylpyrimidine diphosphate. Reaction R04509 (thiD), as in step 7 of module M00895.
Step 4: 4-Amino-5-hydroxymethyl-2-methylpyrimidine diphosphate + 4-Methyl-5-(2-phosphooxyethyl)thiazole <=> Thiamin monophosphate. 4-Amino-5-hydroxymethyl-2-methylpyrimidine diphosphate + 4-Methyl-5-(2-phosphooxyethyl)thiazole <=> Diphosphate + Thiamin monophosphate (R03223, EC 2.5.1.3). Catalysed by thiamine-phosphate pyrophosphorylase: thiE.

## Assimilatory nitrate reduction, nitrate => ammonia (module M00531, partly present)
Step 1: Nitrate <=> Nitrite. Nitrite + Acceptor + H2O <=> Nitrate + Reduced acceptor (R00798, EC 1.7.99.-). Catalysed by assimilatory nitrate reductase electron transfer subunit: nasB (DWG14_05706); assimilatory nitrate reductase catalytic subunit: nasC (DWG14_05716).
Step 2: Nitrite <=> Ammonia. Ammonia + 3 NAD+ + 2 H2O <=> Nitrite + 3 NADH + 3 H+ (R00787, EC 1.7.1.15). Catalysed by nitrite reductase (NADH) large subunit: nasD (DWG14_05705); nitrite reductase (NADH) small subunit: nirD (DWG14_05704).

## Toluene degradation, toluene => benzoate (module M00538, partly present)
Step 1: Toluene <=> Benzyl alcohol. Reaction R02550. No gene is listed for this step.
Step 2: Benzyl alcohol <=> Benzaldehyde. Benzyl alcohol + NAD+ <=> Benzaldehyde + NADH + H+ (R01763, EC 1.1.1.90). Catalysed by aryl-alcohol dehydrogenase: xylB_1.
Step 3: Benzaldehyde <=> Benzoate. Benzaldehyde + NAD+ + H2O <=> Benzoate + NADH + H+ (R01419, EC 1.2.1.28). Catalysed by benzaldehyde dehydrogenase (NAD): xylC_1, xylC_2, xylC_3, xylC_4, xylC_5.

## Catechol ortho-cleavage, catechol => 3-oxoadipate (module M00568, partly present)
Step 1: Catechol <=> cis,cis-Muconate. Catechol + Oxygen <=> cis,cis-Muconate (R00817, EC 1.13.11.1). Catalysed by catechol 1,2-dioxygenase: chqB_2 (DWG14_00060).
Step 2: cis,cis-Muconate <=> (S)-5-Oxo-2,5-dihydrofuran-2-acetate. Reaction R06989. No gene is listed for this step.
Step 3: (S)-5-Oxo-2,5-dihydrofuran-2-acetate <=> 2-Oxo-2,3-dihydrofuran-5-acetate. Reaction R06990. No gene is listed for this step.
Step 4: 2-Oxo-2,3-dihydrofuran-5-acetate <=> 3-Oxoadipate. 2-Oxo-2,3-dihydrofuran-5-acetate + H2O <=> 3-Oxoadipate (R02991, EC 3.1.1.24). Catalysed by 3-oxoadipate enol-lactonase / 4-carboxymuconolactone decarboxylase: catD_1 (DWG14_01475), catD_2 (DWG14_01790).

## Glycogen degradation, glycogen => glucose-6P (module M00855, partly present)
Step 1: Starch <=> D-Glucose 1-phosphate. Starch + Orthophosphate <=> Amylose + D-Glucose 1-phosphate (R02111, EC 2.4.1.1). Catalysed by glycogen phosphorylase: glgP (DWG14_02700); 4-alpha-glucanotransferase: malQ (DWG14_05468).
Step 2: D-Glucose 1-phosphate <=> D-Glucose 6-phosphate (R08639, EC 5.4.2.2). Catalysed by phosphoglucomutase: pgm.

## Zeaxanthin biosynthesis, lycopene => beta-carotene => zeaxanthin (module M01045, partly present)
Step 1: Lycopene <=> gamma-Carotene (R05341, EC 5.5.1.19). Catalysed by lycopene beta-cyclase: DWG14_00743.
Step 2: gamma-Carotene <=> beta-Carotene (R03824, EC 5.5.1.19). Catalysed by lycopene beta-cyclase: DWG14_00743.
Step 3: beta-Carotene => beta-Cryptoxanthin. Reaction R07558. No gene is listed for this step.
Step 4: beta-Cryptoxanthin => Zeaxanthin. Reaction R07559. No gene is listed for this step.

## Further reactions
- Acetoacetyl-[acp] <=> (3R)-3-Hydroxybutanoyl-[acyl-carrier protein]. (3R)-3-Hydroxybutanoyl-[acyl-carrier protein] + NADP+ <=> Acetoacetyl-[acp] + NADPH + H+ (R04533, EC 1.1.1.100). Catalysed by 3-oxoacyl-[acyl-carrier protein] reductase: fabG_4 (DWG14_00227), fabG_7 (DWG14_00643), bdcA (DWG14_01801), fabG_16 (DWG14_02297), fabG_18 (DWG14_03594), fabG_24 (DWG14_06577), fabG1_2 (DWG14_06600), novJ_2 (DWG14_07156), fabG_27 (DWG14_07976), fabG_28 (DWG14_07999), ydaD (DWG14_08431).
- Butyryl-[acp] + Malonyl-[acyl-carrier protein] <=> 3-Oxohexanoyl-[acp]. Butyryl-[acp] + Malonyl-[acyl-carrier protein] <=> 3-Oxohexanoyl-[acp] + CO2 + Acyl-carrier protein (R04952, EC 2.3.1.179). Catalysed by 3-oxoacyl-[acyl-carrier-protein] synthase II: fabF_1, fabF_2.
- 3-Oxohexanoyl-[acp] <=> (3R)-3-Hydroxyhexanoyl-[acyl-carrier protein]. (3R)-3-Hydroxyhexanoyl-[acyl-carrier protein] + NADP+ <=> 3-Oxohexanoyl-[acp] + NADPH + H+ (R04953, EC 1.1.1.100). Catalysed by 3-oxoacyl-[acyl-carrier protein] reductase: fabG_4, fabG_7, bdcA, fabG_16, fabG_18, fabG_24, fabG1_2, novJ_2, fabG_27, fabG_28, ydaD.
- Hexanoyl-[acp] + Malonyl-[acyl-carrier protein] <=> 3-Oxooctanoyl-[acp]. Hexanoyl-[acp] + Malonyl-[acyl-carrier protein] <=> 3-Oxooctanoyl-[acp] + CO2 + Acyl-carrier protein (R04957, EC 2.3.1.179). Catalysed by 3-oxoacyl-[acyl-carrier-protein] synthase II: fabF_1, fabF_2.
- 3-Oxooctanoyl-[acp] <=> (3R)-3-Hydroxyoctanoyl-[acyl-carrier protein]. (3R)-3-Hydroxyoctanoyl-[acyl-carrier protein] + NADP+ <=> 3-Oxooctanoyl-[acp] + NADPH + H+ (R04536, EC 1.1.1.100). Catalysed by 3-oxoacyl-[acyl-carrier protein] reductase: fabG_4, fabG_7, bdcA, fabG_16, fabG_18, fabG_24, fabG1_2, novJ_2, fabG_27, fabG_28, ydaD.
- Octanoyl-[acp] + Malonyl-[acyl-carrier protein] <=> 3-Oxodecanoyl-[acp]. Octanoyl-[acp] + Malonyl-[acyl-carrier protein] <=> 3-Oxodecanoyl-[acp] + CO2 + Acyl-carrier protein (R04960, EC 2.3.1.179). Catalysed by 3-oxoacyl-[acyl-carrier-protein] synthase II: fabF_1, fabF_2.
- 3-Oxodecanoyl-[acp] <=> (3R)-3-Hydroxydecanoyl-[acyl-carrier protein]. (3R)-3-Hydroxydecanoyl-[acyl-carrier protein] + NADP+ <=> 3-Oxodecanoyl-[acp] + NADPH (R04534, EC 1.1.1.100). Catalysed by 3-oxoacyl-[acyl-carrier protein] reductase: fabG_4, fabG_7, bdcA, fabG_16, fabG_18, fabG_24, fabG1_2, novJ_2, fabG_27, fabG_28, ydaD.
- Decanoyl-[acp] + Malonyl-[acyl-carrier protein] <=> 3-Oxododecanoyl-[acp]. Decanoyl-[acp] + Malonyl-[acyl-carrier protein] <=> 3-Oxododecanoyl-[acp] + CO2 + Acyl-carrier protein (R04963, EC 2.3.1.179). Catalysed by 3-oxoacyl-[acyl-carrier-protein] synthase II: fabF_1, fabF_2.
- 3-Oxododecanoyl-[acp] <=> (3R)-3-Hydroxydodecanoyl-[acyl-carrier protein]. (3R)-3-Hydroxydodecanoyl-[acyl-carrier protein] + NADP+ <=> 3-Oxododecanoyl-[acp] + NADPH + H+ (R04964, EC 1.1.1.100). Catalysed by 3-oxoacyl-[acyl-carrier protein] reductase: fabG_4, fabG_7, bdcA, fabG_16, fabG_18, fabG_24, fabG1_2, novJ_2, fabG_27, fabG_28, ydaD.
- Dodecanoyl-[acyl-carrier protein] + Malonyl-[acyl-carrier protein] <=> 3-Oxotetradecanoyl-[acp]. Dodecanoyl-[acyl-carrier protein] + Malonyl-[acyl-carrier protein] <=> 3-Oxotetradecanoyl-[acp] + CO2 + Acyl-carrier protein (R04726, EC 2.3.1.179). Catalysed by 3-oxoacyl-[acyl-carrier-protein] synthase II: fabF_1, fabF_2.
- 3-Oxotetradecanoyl-[acp] <=> (3R)-3-Hydroxytetradecanoyl-[acyl-carrier protein]. (3R)-3-Hydroxytetradecanoyl-[acyl-carrier protein] + NADP+ <=> 3-Oxotetradecanoyl-[acp] + NADPH + H+ (R04566, EC 1.1.1.100). Catalysed by 3-oxoacyl-[acyl-carrier protein] reductase: fabG_4, fabG_7, bdcA, fabG_16, fabG_18, fabG_24, fabG1_2, novJ_2, fabG_27, fabG_28, ydaD.
- Tetradecanoyl-[acp] + Malonyl-[acyl-carrier protein] <=> 3-Oxohexadecanoyl-[acp]. Tetradecanoyl-[acp] + Malonyl-[acyl-carrier protein] <=> 3-Oxohexadecanoyl-[acp] + CO2 + Acyl-carrier protein (R04968, EC 2.3.1.179). Catalysed by 3-oxoacyl-[acyl-carrier-protein] synthase II: fabF_1, fabF_2.
- 3-Oxohexadecanoyl-[acp] <=> (3R)-3-Hydroxypalmitoyl-[acyl-carrier protein]. (3R)-3-Hydroxypalmitoyl-[acyl-carrier protein] + NADP+ <=> 3-Oxohexadecanoyl-[acp] + NADPH + H+ (R04543, EC 1.1.1.100). Catalysed by 3-oxoacyl-[acyl-carrier protein] reductase: fabG_4, fabG_7, bdcA, fabG_16, fabG_18, fabG_24, fabG1_2, novJ_2, fabG_27, fabG_28, ydaD.
- (25R)-3alpha,7alpha,12alpha-Trihydroxy-5beta-cholestan-26-oyl-CoA <=> (25S)-3alpha,7alpha,12alpha-Trihydroxy-5beta-cholestan-26-oyl-CoA (R08734, EC 5.1.99.4). Catalysed by alpha-methylacyl-CoA racemase: smtA (DWG14_01436).
- (25R)-3alpha,7alpha-Dihydroxy-5beta-cholestanoyl-CoA <=> (25S)-3alpha,7alpha-Dihydroxy-5beta-cholestanoyl-CoA (R08739, EC 5.1.99.4). Catalysed by alpha-methylacyl-CoA racemase: smtA.
- 3-Oxopropanoate <=> 3-Hydroxypropanoate. 3-Hydroxypropanoate + NADP+ <=> 3-Oxopropanoate + NADPH + H+ (R09289, EC 1.1.1.-). Catalysed by 3-hydroxypropanoate dehydrogenase: rutE (DWG14_03064).
- 3-Hydroxypropionyl-CoA <=> Propenoyl-CoA. 3-Hydroxypropionyl-CoA <=> Propenoyl-CoA + H2O (R03045, EC 4.2.1.17). Catalysed by enoyl-CoA hydratase: echA8_1; 3-hydroxyacyl-CoA dehydrogenase / enoyl-CoA hydratase / 3-hydroxybutyryl-CoA epimerase: fadJ_1.
- Malonyl-CoA <=> 3,5,7,9,11,13,15-Heptaoxo-hexadecanoyl-[acp]. 8 Malonyl-CoA + Acyl-carrier protein <=> 3,5,7,9,11,13,15-Heptaoxo-hexadecanoyl-[acp] + 8 CO2 + 8 CoA (R09258, EC 2.3.1.-). Catalysed by minimal PKS ketosynthase (KS/KS alpha): DWG14_07360; minimal PKS chain-length factor (CLF/KS beta): DWG14_07359; minimal PKS acyl carrier protein: DWG14_07358.
- 3,5,7,9,11,13,15-Heptaoxo-hexadecanoyl-[acp] <=> 7,9,12-Octaketide intermediate 1 (R09259). Catalysed by minimal PKS ketosynthase (KS/KS alpha): DWG14_07360; minimal PKS chain-length factor (CLF/KS beta): DWG14_07359; minimal PKS acyl carrier protein: DWG14_07358.
- 7,9,12-Octaketide intermediate 1 <=> 7,9,12-Octaketide intermediate 2. 7,9,12-Octaketide intermediate 1 + NADPH + H+ <=> 7,9,12-Octaketide intermediate 2 + NADP+ (R09262, EC 1.1.1.-). Catalysed by ketoreductase: actIII_2 (DWG14_07357).
- 7,9,12-Octaketide intermediate 2 <=> 7,9,12-Octaketide intermediate 3. 7,9,12-Octaketide intermediate 2 <=> 7,9,12-Octaketide intermediate 3 + 2 H2O (R09265, EC 4.2.1.-). Catalysed by aromatase: DWG14_07356.
- Malonamoyl-[acyl-carrier protein] + Malonyl-CoA <=> 18-Carbamoyl-3,5,7,9,11,13,15,17-octaoxooctadecanoyl-[acp]. Malonamoyl-[acyl-carrier protein] + 8 Malonyl-CoA <=> 18-Carbamoyl-3,5,7,9,11,13,15,17-octaoxooctadecanoyl-[acp] + 8 CO2 + 8 CoA (R11516, EC 2.3.1.260). Catalysed by minimal PKS ketosynthase (KS/KS alpha): DWG14_07360; minimal PKS chain-length factor (CLF/KS beta): DWG14_07359; minimal PKS acyl carrier protein: DWG14_07358.
